Phenylalanine metabolism in Escherichia coli D9
Subsystem of AGORA2 Escherichia coli D9, a genome-scale metabolic model of Escherichia coli D9, version 2.01. It holds 27 reactions and 26 genes.

1. 3-hydroxycinnamate hydroxylase, EC 1.14.13.-
   3-hydroxycinnamic acid + H+ + NADH + O2 -> 2,3-dihydroxicinnamic acid + H2O + NAD+  (cytosol)
   Genes: SSJG_RS06810

2. 3-(3-hydroxy-phenyl)propionate hydroxylase, EC 1.14.13.-
   3-(3-hydroxy-phenyl)propionate + H+ + NADH + O2 -> 3-(2,3-Dihydroxyphenyl)propanoate + H2O + NAD+  (cytosol)
   Genes: SSJG_RS06810

3. Cinnamate dioxygenase, EC 1.14.12.19, 1.14.12.-
   trans-Cinnamate + H+ + NADH + O2 -> cis-3-(3-carboxyethenyl)-3,5-cyclohexadiene-1,2-diol + NAD+  (cytosol)
   Genes: SSJG_RS21360 or SSJG_RS21365

4. 2,3-dihydroxycinnamate dehydrogenase, EC 1.3.1.87
   cis-3-(3-carboxyethenyl)-3,5-cyclohexadiene-1,2-diol + NAD+ -> 2,3-dihydroxicinnamic acid + H+ + NADH  (cytosol)
   Genes: SSJG_RS21375

5. 3-deoxy-D-arabino-heptulosonate 7-phosphate synthetase, EC 4.1.2.15
   D-Erythrose 4-phosphate + H2O + Phosphoenolpyruvate -> 2-Dehydro-3-deoxy-D-arabino-heptonate 7-phosphate + phosphate  (cytosol)
   Genes: unknown genes and (SSJG_RS10370 or SSJG_RS17460 or SSJG_RS02655)

6. 3-dehydroquinate synthase, EC 4.2.3.4
   2-Dehydro-3-deoxy-D-arabino-heptonate 7-phosphate -> 3-Dehydroquinate + phosphate  (cytosol)
   Genes: SSJG_RS04790

7. 3-dehydroquinate dehydratase, irreversible, EC 4.2.1.10
   3-Dehydroquinate -> 3-Dehydroshikimate + H2O  (cytosol)
   Genes: SSJG_RS17395

8. shikimate dehydrogenase, EC 1.1.1.25
   3-Dehydroshikimate + H+ + NADPH <-> NADP+ + Shikimate  (cytosol)
   Genes: SSJG_RS05255 or SSJG_RS17390

9. shikimate kinase, EC 2.7.1.71
   ATP + Shikimate -> ADP + H+ + Shikimate 5-phosphate  (cytosol)
   Genes: SSJG_RS0123020 or SSJG_RS06640

10. 3-phosphoshikimate 1-carboxyvinyltransferase, EC 2.5.1.19
   Phosphoenolpyruvate + Shikimate 5-phosphate <-> 5-O-(1-Carboxyvinyl)-3-phosphoshikimate + phosphate  (cytosol)
   Genes: SSJG_RS03670

11. chorismate synthase, EC 4.2.3.5
   5-O-(1-Carboxyvinyl)-3-phosphoshikimate -> chorismate + phosphate  (cytosol)
   Genes: SSJG_RS20395

12. chorismate mutase, EC 5.4.99.5
   chorismate -> Prephenate  (cytosol)

13. L-arogenate:2-oxoglutarate aminotransferase, EC 2.6.1.57
   L-Arogenate + Oxaloacetate <-> L-aspartate + Prephenate  (cytosol)
   Genes: SSJG_RS09800

14. prephenate dehydratase, EC 4.2.1.51
   H+ + Prephenate -> CO2 + H2O + keto-phenylpyruvate  (cytosol)
   Genes: SSJG_RS10360

15. Phenylalanine Transaminase, EC 2.6.1.1, 2.6.1.42, 2.6.1.5, 2.6.1.57, 2.6.1.58, 2.6.1.9
   2-Oxoglutarate + L-phenylalanine <-> L-glutamate + keto-phenylpyruvate  (cytosol)
   Genes: SSJG_RS09800 or (unknown gene and SSJG_RS18955)

16. Phenylpyruvate:Oxygen Oxidoreductase (Hydroxylating, Decarboxylating), EC 1.13.11.27
   O2 + keto-phenylpyruvate -> 2-Hydroxyphenylacetate + CO2  (cytosol)
   Genes: SSJG_RS09085

17. 2-hydroxy-6-ketonona-2,4-dienedioic acid hydrolase, EC 3.7.1.-
   H2O + 2-Hydroxy-6-oxonona-2,4-diene-1,9-dioate -> H+ + 2-Oxopent-4-enoate + Succinate  (cytosol)
   Genes: SSJG_RS06800

18. 2-oxopent-4-enoate hydratase, EC 4.2.1.80
   H2O + 2-Oxopent-4-enoate -> 4-Hydroxy-2-oxopentanoate  (cytosol)
   Genes: SSJG_RS06795

19. 4-hydroxy-2-oxopentanoate aldolase, EC 4.1.3.39
   4-Hydroxy-2-oxopentanoate -> Acetaldehyde + Pyruvate  (cytosol)
   Genes: SSJG_RS06785

20. 2-hydroxy-6-ketononotrienedioate hydrolase, EC 3.7.1.14
   H2O + 2-hydroxy-6-ketononatrienedioate -> Fumarate + H+ + 2-Oxopent-4-enoate  (cytosol)
   Genes: SSJG_RS06800

21. Melilotate 3-monooxygenase, EC 1.14.13.4
   H+ + Melilotate + NADH + O2 -> 3-(2,3-Dihydroxyphenyl)propanoate + H2O + NAD+  (cytosol)
   Genes: SSJG_RS06810

22. Phenylpropanoate Dioxygenase, EC 1.14.12.19
   H+ + NADH + O2 + Phenylpropanoate -> cis-3-(3-carboxyethyl)-3,5-cyclohexadiene-1,2-diol + NAD+  (cytosol)
   Genes: SSJG_RS21360 or SSJG_RS21365 or (SSJG_RS21380 and SSJG_RS21370)

23. 2,3-dihydroxyphenylpropionate dehydrogenase, EC 1.3.1.87
   cis-3-(3-carboxyethyl)-3,5-cyclohexadiene-1,2-diol + NAD+ -> 3-(2,3-Dihydroxyphenyl)propanoate + H+ + NADH  (cytosol)
   Genes: SSJG_RS21375

24. Phenylacetaldehyde:NAD+ Oxidoreductase Phenylalanine Metabolism Styrene Degradation, EC 1.2.1.5
   H2O + NAD+ + phenylacetaldehyde -> 2 H+ + NADH + phenylacetate  (cytosol)
   Genes: SSJG_RS16095

25. Phenylacetate Coenzyme A Ligase, EC 6.2.1.30
   ATP + CoA + phenylacetate -> AMP + phenylacetyl-CoA(4-) + Diphosphate  (cytosol)
   Genes: SSJG_RS16160

26. predicted multicomponent oxygenase/reductase subunit for phenylacetic acid degradation, EC 1.14.13.149
   H2O + O2 + phenylacetyl-CoA(4-) -> cis-dihydrodiol derivative of phenylacetyl-CoA  (cytosol)

27. Beta-ketoadipyl-CoA thiolase, EC 2.3.1.16
   CoA + cis-dihydrodiol derivative of phenylacetyl-CoA + H2O -> Acetyl-CoA + 3-hydroxyadipyl-CoA  (cytosol)

Genes: SSJG_RS06810, SSJG_RS20395, SSJG_RS21360, SSJG_RS21365, SSJG_RS10370, SSJG_RS17460, SSJG_RS02655, SSJG_RS21375, SSJG_RS04790, SSJG_RS17395, SSJG_RS06800, SSJG_RS06785, SSJG_RS09800, SSJG_RS06795, SSJG_RS16160, SSJG_RS18955, SSJG_RS10360, SSJG_RS09085, SSJG_RS21380, SSJG_RS21370, SSJG_RS03670, SSJG_RS05255, SSJG_RS17390, SSJG_RS0123020, SSJG_RS06640, SSJG_RS16095